blankName (saracardoso/Metabolic_Models): Fatty acid oxidation (part 3 of 3)
Organism: Homo sapiens
455 reactions and 65 genes.

307. RE3120R, EC 1.2.1.48
   (5Z,8Z,11Z,14Z,17Z)-eicosapentaenoyl-CoA + H+ + malonyl-CoA -> CO2 + CoA + 3-oxo-docosa-7,10,13,16,19-all-cis-pentaenoyl-CoA  (endoplasmic reticulum)
   Genes: ELOVL5 or ELOVL1 or ELOVL6 or ELOVL2
   Evidence: PMID 10970790

308. RE3121R, EC 6.2.1.24
   H+ + NADPH + 3-oxo-docosa-7,10,13,16,19-all-cis-pentaenoyl-CoA <-> NADP+ + 3(S)-hydroxy-docosa-7,10,13,16,19-all-cis-pentaenoyl-CoA  (endoplasmic reticulum)
   Genes: ELOVL1
   Evidence: PMID 10970790

309. RE3122R, EC 1.2.1.48
   3(S)-hydroxy-docosa-7,10,13,16,19-all-cis-pentaenoyl-CoA <-> H2O + 2-trans-7,10,13,16,19-all-cis-docosahexaenoyl-CoA  (endoplasmic reticulum)
   Genes: ELOVL1
   Evidence: PMID 10970790

310. RE3119R, EC 1.14.11.18
   H+ + NADPH + 2-trans-7,10,13,16,19-all-cis-docosahexaenoyl-CoA <-> (7Z,10Z,13Z,16Z,19Z)-docosapentaenoyl-CoA + NADP+  (endoplasmic reticulum)
   Genes: ELOVL1
   Evidence: PMID 10970790

311. RE3147C
   (4Z,7Z,10Z,13Z,16Z,19Z)-docosahexaenoyl-CoA + 3 H+ + NADPH -> (7Z,10Z,13Z,16Z)-docosatetraenoyl-CoA + NADP+  (cytosol)
   Evidence: PMID 10970790 Closed in the default model.

312. RE3148C
   (7Z,10Z,13Z,16Z)-docosatetraenoyl-CoA + malonyl-CoA -> 3-oxo-tetracosa-9,12,15,18,21-all-cis-pentaenoyl-CoA + CO2 + CoA + H+  (cytosol)
   Genes: ELOVL5 or ELOVL4 or ELOVL6 or ELOVL2
   Evidence: PMID 10970790 Closed in the default model.

313. RE3147R
   (4Z,7Z,10Z,13Z,16Z,19Z)-docosahexaenoyl-CoA + 3 H+ + NADPH <-> (7Z,10Z,13Z,16Z)-docosatetraenoyl-CoA + NADP+  (endoplasmic reticulum)
   Genes: ELOVL1
   Evidence: PMID 10970790

314. RE3161R
   H+ + linoleoyl-CoA + malonyl-CoA -> CO2 + CoA + 3-oxoeicosa-cis,cis-11,14-dienoyl-CoA  (endoplasmic reticulum)
   Genes: ELOVL5 or ELOVL1 or ELOVL6 or ELOVL2
   Evidence: PMID 10970790

315. RE3162R
   H+ + NADPH + 3-oxoeicosa-cis,cis-11,14-dienoyl-CoA <-> NADP+ + (3S)-hydroxy-eicosa-cis,cis-11,14-dienoyl-CoA  (endoplasmic reticulum)
   Genes: ELOVL1
   Evidence: PMID 10970790

316. RE3163R
   (3S)-hydroxy-eicosa-cis,cis-11,14-dienoyl-CoA <-> H2O + trans,cis,cis-2,11,14-eicosatrienoyl-CoA  (endoplasmic reticulum)
   Genes: ELOVL1
   Evidence: PMID 10970790

317. RE3164R
   H+ + NADPH + trans,cis,cis-2,11,14-eicosatrienoyl-CoA <-> (11Z,14Z)-eicosadienoyl-CoA + NADP+  (endoplasmic reticulum)
   Genes: ELOVL1
   Evidence: PMID 10970790

318. RE3165R
   dihomo-gamma-linolenoyl-CoA + H+ + malonyl-CoA -> CO2 + CoA + 3-oxo-docosa-cis,cis,cis-10,13,16-trienoyl-CoA  (endoplasmic reticulum)
   Genes: ELOVL5 or ELOVL1 or ELOVL6 or ELOVL2
   Evidence: PMID 10970790

319. RE3166R, EC 6.2.1.3
   H+ + NADPH + 3-oxo-docosa-cis,cis,cis-10,13,16-trienoyl-CoA <-> NADP+ + 3(S)-hydroxy-10,13,16-all-cis-docosatrienoyl-CoA  (endoplasmic reticulum)
   Genes: ELOVL1
   Evidence: PMID 10970790

320. RE3167R, EC 1.3.1.70
   3(S)-hydroxy-10,13,16-all-cis-docosatrienoyl-CoA <-> H2O + trans,cis,cis,cis-2,10,13,16-docosatetraenoyl-CoA  (endoplasmic reticulum)
   Genes: ELOVL1
   Evidence: PMID 10970790

321. RE3168R, EC 2.3.1.16
   H+ + NADPH + trans,cis,cis,cis-2,10,13,16-docosatetraenoyl-CoA <-> 10,13,16-docosatrienoyl-CoA + NADP+  (endoplasmic reticulum)
   Genes: ELOVL1
   Evidence: PMID 10970790

322. Transport of 2-Methylcrotonoyl Coenzyme A into Cytosol
   tiglyl-CoA [mitochondria] <-> tiglyl-CoA [cytosol]
   Genes: DBI
   Evidence: PMID 20511713, 11859412, 16908521, 8001684

323. Transport of (R)-3-Hydroxybutanoyl Coenzyme A into Cytosol
   (R)-3-hydroxybutanoyl-CoA [mitochondria] <-> (R)-3-hydroxybutanoyl-CoA [cytosol]
   Genes: DBI
   Evidence: PMID 20511713, 11859412, 16908521, 8001684

324. Transport of Decenoyl Carnitine into Extra Cellular Space
   Decenoyl Carnitine [cytosol] -> Decenoyl Carnitine [extracellular]
   Evidence: PMID 19720082 Closed in the default model.

325. Transport of Butyryl Carnitine into the Extra Cellular Space, EC 1.1.1.62
   O-butanoylcarnitine [cytosol] -> O-butanoylcarnitine [extracellular]
   Evidence: PMID 19720082

326. Transport of Octenoyl Carnitine into the Extra Cellular Space
   Octenoyl Carnitine [cytosol] -> Octenoyl Carnitine [extracellular]
   Evidence: PMID 12828998 Closed in the default model.

327. Transport of Octanoyl Carnitine into the Extra Cellular Space
   L-octanoylcarnitine [cytosol] -> L-octanoylcarnitine [extracellular]
   Evidence: PMID 19720082 Closed in the default model.

328. Transport of Decanoate (N-C10:0) into the E.R. by Diffusion
   decanoic acid [cytosol] <-> decanoic acid [endoplasmic reticulum]
   Evidence: PMID 20086080, 16829065, 19801636, 10446294

329. Fatty Acid Omega Oxidation (Mc10->W-Ohmc10), Endoplasmatic Reticulum
   H+ + NADPH + O2 + decanoic acid -> H2O + NADP+ + W-Hydroxydecanoicacid  (endoplasmic reticulum)
   Genes: CYP4F2 and CYP4F3

330. Transport of W-Hydroxydecanoic Acid by Diffusion
   W-Hydroxydecanoicacid [endoplasmic reticulum] <-> W-Hydroxydecanoicacid [cytosol]
   Evidence: PMID 10331655, 11478366

331. Fatty Acid Omega Oxidation (W-Ohmc10->Dc10)
   H2O + 2 NAD+ + W-Hydroxydecanoicacid -> 3 H+ + 2 NADH + Sebacicacid  (cytosol)
   Genes: ALDH3A2 and ADH5

332. Activation of Sebacic Acidd
   ATP + CoA + Sebacicacid -> AMP + PPi + Sebacoyl Coenzyme A  (cytosol)
   Evidence: PMID 16103133

333. Transport of Sebacic Acid into Cytosol (Diffusion)
   Sebacicacid [peroxisome] <-> Sebacicacid [cytosol]
   Evidence: PMID 20086080, 16829065, 19801636, 10446294

334. Transport of Dodecenoyl Carnitine into Extra Cellular Space
   Dodecenoyl Carnitine [cytosol] -> Dodecenoyl Carnitine [extracellular]
   Evidence: PMID 20026021 Closed in the default model.

335. Transport of Decadienoyl Carnitine into the Extra Cellular Space
   Decadienoyl Carnitine [cytosol] -> Decadienoyl Carnitine [extracellular]
   Evidence: PMID 21215187 Closed in the default model.

336. Absorption Or Uptake of 13-Docosenoic Acid into Cells
   ATP [cytosol] + cis-erucic acid [extracellular] + CoA [cytosol] -> AMP [cytosol] + PPi [cytosol] + 13-Docosenoyl Coenzyme A [cytosol]
   Genes: SLC27A5 or SLC27A6 or SLC27A1 or SLC27A2 or SLC27A3 or SLC27A4
   Evidence: PMID 16868315, 17901542, 16357361, 17495600

337. Transport of Docosanoic Acid by Diffusion
   behenic acid [cytosol] <-> behenic acid [endoplasmic reticulum]
   Evidence: PMID 10331655, 11478365

338. Fatty Acid Omega Oxidation by Hydroxylases (C22->C22Dc), Endoplasmatic Reticulum
   behenic acid + 2 H+ + 3 NADPH + 3 O2 -> 4 H2O + 3 NADP+ + Docosanedioicacid  (endoplasmic reticulum)
   Genes: CYP4F2 and CYP4F3
   Evidence: PMID 15716582, 19783438 Closed in the default model.

339. Transport of Docosanedioic Acid by Diffusion
   Docosanedioicacid [endoplasmic reticulum] -> Docosanedioicacid [cytosol]
   Evidence: PMID 10331655, 11478366 Closed in the default model.

340. Excretion of Docosanedioic Acid
   Docosanedioicacid [cytosol] <-> Docosanedioicacid [extracellular]
   Evidence: PMID 15716582

341. Fatty Acid Omega Oxidation (C22->W-Ohc22), Endoplasmatic Reticulum
   behenic acid + NADPH + O2 -> H2O + NADP+ + W-Hydroxydocosanoicacid  (endoplasmic reticulum)
   Genes: CYP4F2 and CYP4F3
   Evidence: PMID 15716582, 19783438

342. Transport of W-Hydroxydocosanoic Acid by Diffusion
   W-Hydroxydocosanoicacid [endoplasmic reticulum] <-> W-Hydroxydocosanoicacid [cytosol]
   Evidence: PMID 10331655, 11478366

343. Fatty Acid Omega Oxidation (W-Ohc22->C22Dc)
   H2O + 2 NAD+ + W-Hydroxydocosanoicacid -> 2 H+ + 2 NADH + Docosanedioicacid  (cytosol)
   Genes: ALDH3A2 and ADH5
   Evidence: PMID 15716582

344. Fatty Acid Beta Oxidation (C10:1->C8:0), Peroxisomal
   (2E)-decenoyl-CoA + CoA + H2O + NAD+ -> acetyl-CoA + H+ + NADH + octanoyl-CoA  (peroxisome)
   Genes: ACAA1 and EHHADH and HSD17B4
   Evidence: PMID 20558530

345. Fatty Acid Beta Xoidation (C12:1->C10), Peroxisomal
   (2E)-dodecenoyl-CoA + CoA + H2O + NAD+ -> acetyl-CoA + decanoyl-CoA + H+ + NADH  (peroxisome)
   Genes: ACAA1 and EHHADH and HSD17B4
   Evidence: PMID 10709653, 11296696, 11330072, 16766224

346. Fatty Acid Alpha Oxidation (2-Hydroxyphytanoyl Coenzyme A) (NADP), Peroxisomal
   2-hydroxyphytanoyl-CoA + H2O + NADP+ -> formyl-CoA + 2 H+ + NADPH + pristanic acid  (peroxisome)
   Genes: ALDH3A2 and HACL1
   Evidence: PMID 11356164, 8144536

347. Fatty Acid Alpha Oxidation (2-Hydroxyphytanoyl Coenzyme A) (NAD), Peroxisomal
   2-hydroxyphytanoyl-CoA + H2O + NAD+ -> formyl-CoA + 2 H+ + NADH + pristanic acid  (peroxisome)
   Genes: ALDH3A2 and HACL1
   Evidence: PMID 11591435 Closed in the default model.

348. Fatty Acid Omega Oxidation (C16->W-Ohc16), Endoplasmatic Reticulum
   H+ + NADPH + O2 + palmitate -> H2O + NADP+ + 16-hydroxyhexadecanoic acid  (endoplasmic reticulum)
   Genes: CYP4F2 and CYP4F3
   Evidence: PMID 4703570, 9827430, 15060085 Closed in the default model.

349. Transport of W-Hydroxypalmitic Acid by Diffusion
   16-hydroxyhexadecanoic acid [endoplasmic reticulum] -> 16-hydroxyhexadecanoic acid [cytosol]
   Evidence: PMID 10331655, 11478366 Closed in the default model.

350. Fatty Acid Omega Oxidation (W-Ohc16->C16Dc)
   16-hydroxyhexadecanoic acid + H2O + 2 NAD+ -> 3 H+ + 2 NADH + Hexadecanediocacid  (cytosol)
   Genes: ALDH3A2 and ADH5
   Evidence: PMID 15060085, 4062873

351. Transport of Hexadecanedioc Acid by Diffusion
   Hexadecanediocacid [cytosol] -> Hexadecanediocacid [endoplasmic reticulum]
   Evidence: PMID 10331655, 11478366 Closed in the default model.

352. Fatty Acid Activation (C16Dc), Endoplasmatic Reticulum
   ATP + CoA + Hexadecanediocacid -> AMP + PPi + Hexadecanedioyl Coenzyme A  (endoplasmic reticulum)
   Genes: ACSL5
   Evidence: PMID 15060085, 4062873 Closed in the default model.

353. Transport of Hexadecanedioyl Coa
   Hexadecanedioyl Coenzyme A [endoplasmic reticulum] <-> Hexadecanedioyl Coenzyme A [cytosol]
   Genes: DBI
   Evidence: PMID 20511713, 11859412, 16908521, 8001684

354. Transport of Hexadecanedioyl Coa
   Hexadecanedioyl Coenzyme A [endoplasmic reticulum] -> Hexadecanedioyl Coenzyme A [peroxisome]
   Genes: DBI
   Evidence: PMID 20511713, 11859412, 16908521, 8001684

355. Fatty Acid Beta Oxidation (C16Dc->C14Dc), Peroxisomal
   CoA + H2O + NAD+ + O2 + Hexadecanedioyl Coenzyme A -> acetyl-CoA + H+ + H2O2 + NADH + Tetradecanedioyl Coenzyme A  (peroxisome)
   Genes: ACAA1 and EHHADH and HSD17B4 and ACOX1
   Evidence: PMID 15060085, 9827430

356. Fatty Acid Beta Oxidation (C14Dc->C12Dc), Peroxisomal
   CoA + H2O + NAD+ + O2 + Tetradecanedioyl Coenzyme A -> acetyl-CoA + H+ + H2O2 + NADH + Dodecanedioyl Coenzyme A  (peroxisome)
   Genes: ACAA1 and EHHADH and HSD17B4 and ACOX1
   Evidence: PMID 15060085, 9827430, 12651823

357. Thioesterification of Dodecanedioyl Coenzyme A for Release into Cytosol
   H2O + Dodecanedioyl Coenzyme A -> CoA + H+ + Dodecanedioic Acid  (peroxisome)
   Genes: ACOT8
   Evidence: PMID 15007068, 18538142, 16141203

358. Transport of Dodecanedioic Acid by Diffusion
   Dodecanedioic Acid [peroxisome] <-> Dodecanedioic Acid [cytosol]
   Evidence: PMID 20086080, 16829065, 19801636, 10446294

359. Activation of Dodecanedioic Acid
   ATP + CoA + Dodecanedioic Acid -> AMP + PPi + Dodecanedioyl Coenzyme A  (cytosol)
   Evidence: PMID 16103133

360. Fatty Acid Beta Oxidation (C12Dc->C10Dc), Peroxisomal
   CoA + H2O + NAD+ + O2 + Dodecanedioyl Coenzyme A -> acetyl-CoA + H+ + H2O2 + NADH + Sebacoyl Coenzyme A  (peroxisome)
   Genes: ACAA1 and EHHADH and HSD17B4 and ACOX1
   Evidence: PMID 15060085, 9827430, 20543534

361. Fatty Acid Beta Oxidation (C10Dc->C8Dc)
   CoA + H2O + NAD+ + O2 + Sebacoyl Coenzyme A -> acetyl-CoA + H+ + H2O2 + NADH + Suberyl Coenzyme A  (peroxisome)
   Genes: ACAA1 and EHHADH and HSD17B4 and ACOX1
   Evidence: PMID 15060085, 9827430

362. Fatty Acid Beta Oxidation (C8Dc->C6Dc), Peroxisomal
   CoA + H2O + NAD+ + O2 + Suberyl Coenzyme A -> acetyl-CoA + H+ + H2O2 + NADH + Adipoyl Coenzyme A  (peroxisome)
   Genes: ACAA1 and EHHADH and HSD17B4 and ACOX1
   Evidence: PMID 15060085, 9827430

363. Production of Adipoyl Carnitine
   L-carnitine + Adipoyl Coenzyme A <-> CoA + Adipoyl Carnitine  (peroxisome)
   Genes: CROT
   Evidence: PMID 15060085, 18264800, 20560540

364. Thioesterification of Adipoyl Coenzyme A for Release into Cytosol
   H2O + Adipoyl Coenzyme A -> CoA + H+ + Adipic Acid  (peroxisome)
   Genes: ACOT8
   Evidence: PMID 15007068, 18538142, 16141203

365. Transport into Cytosol (Diffusion)
   Adipic Acid [peroxisome] <-> Adipic Acid [cytosol]
   Evidence: PMID 20086080, 16829065, 19801636, 10446294

366. Activation of Adipic Acid for Formation of Adipoyl Carnitine
   ATP + CoA + Adipic Acid -> AMP + PPi + Adipoyl Coenzyme A  (cytosol)
   Evidence: PMID 16103133

367. Fatty Acid Beta Oxidation (C6Dc->C4Dc), Peroxisomal
   CoA + H2O + NAD+ + O2 + Adipoyl Coenzyme A -> acetyl-CoA + H+ + H2O2 + NADH + succinyl-CoA  (peroxisome)
   Genes: ACAA1 and EHHADH and HSD17B4 and ACOX1
   Evidence: PMID 15060085, 9827430

368. Production of Succinyl Carnitine
   L-carnitine + succinyl-CoA <-> CoA + Succinyl Carnitine  (peroxisome)
   Genes: CROT
   Evidence: PMID 15060085, 18264800, 20560540

369. Thioesterification of Succinyl Coenzyme A for Release into Cytosol
   H2O + succinyl-CoA -> CoA + H+ + succinate  (peroxisome)
   Genes: ACOT8 or ACOT4
   Evidence: PMID 15007068, 18538142, 16141203

370. Formation of 3-Hydroxy-Adipoyl Coa, EC 1.3.3.6, 4.2.1.17
   H2O + O2 + Adipoyl Coenzyme A -> H2O2 + 3-Hydroxy-Adipoyl Coenzyme A  (peroxisome)
   Genes: (EHHADH and ACOX1) or (ECH1 and ACOX1)
   Evidence: PMID 2739576

371. Formation of 3-Hydroxy-Adipate
   H2O + 3-Hydroxy-Adipoyl Coenzyme A -> CoA + H+ + 3-Hydroxy-Adipate  (peroxisome)
   Evidence: PMID 2739576

372. Thioesterification of Suberyl Coenzyme A for Release into Cytosol
   H2O + Suberyl Coenzyme A -> CoA + H+ + Suberic Acid  (peroxisome)
   Genes: ACOT8
   Evidence: PMID 15007068, 18538142, 16141203

373. Transport of Suberic Acid into Cytosol (Diffusion)
   Suberic Acid [peroxisome] <-> Suberic Acid [cytosol]
   Evidence: PMID 20086080, 16829065, 19801636, 10446294

374. Activation of Suberic Acid for Formation of Suberyl Carnitine
   ATP + CoA + Suberic Acid -> AMP + PPi + Suberyl Coenzyme A  (cytosol)
   Evidence: PMID 16103133

375. Production of Suberyl Carnitine
   L-carnitine + Suberyl Coenzyme A <-> CoA + Suberyl Carnitine  (peroxisome)
   Genes: CROT
   Evidence: PMID 15060085, 18264800, 20560540

376. Formation of 3-Hydoxy-Suberyl Coa, EC 1.3.3.6, 4.2.1.17
   H2O + O2 + Suberyl Coenzyme A -> H2O2 + 3-Hydoxy-Suberyl Coenzyme A  (peroxisome)
   Genes: (EHHADH and ACOX1) or (ECH1 and ACOX1)

377. Formation of 3-Hydoxy-Suberic Acid
   H2O + 3-Hydoxy-Suberyl Coenzyme A -> CoA + H+ + 3-Hydoxy-Suberic Acid  (peroxisome)

378. Production of Sebacoyl Carnitine
   L-carnitine + Sebacoyl Coenzyme A <-> CoA + Sebacoyl Carnitine  (peroxisome)
   Genes: CROT
   Evidence: PMID 15060085, 18264800, 20560540

379. Thioesterification of Sebacoylcoa for Release into Cytosol
   H2O + Sebacoyl Coenzyme A -> CoA + H+ + Sebacicacid  (peroxisome)
   Genes: ACOT8
   Evidence: PMID 15007068, 18538142, 16141203

380. Formation of 3-Hydroxy-Sebacoyl Coa, EC 1.3.3.6, 4.2.1.17
   H2O + O2 + Sebacoyl Coenzyme A -> H2O2 + 3-Hydroxy-Sebacoyl Coenzyme A  (peroxisome)
   Genes: (EHHADH and ACOX1) or (ECH1 and ACOX1)
   Evidence: PMID 8295400, 14708889, 1444166

381. Formation of 3-Hydroxy-Sebacic Acid
   H2O + 3-Hydroxy-Sebacoyl Coenzyme A -> CoA + H+ + 3-Hydroxy-Sebacic Acid  (peroxisome)
   Evidence: PMID 8295400, 14708889, 1444166

382. Production of Dodecanedioyl Carnitine
   L-carnitine + Dodecanedioyl Coenzyme A <-> CoA + Dodecanedioyl Carnitine  (peroxisome)
   Genes: CROT
   Evidence: PMID 15060085, 18264800, 20560540

383. Fatty Acid Beta Oxidation (C17->C15), Mitochondrial
   CoA + FAD + H2O + heptadecanoyl-CoA + NAD+ -> acetyl-CoA + FADH2 + H+ + NADH + pentadecanoyl-CoA  (mitochondria)
   Genes: ACADVL and HADHA and HADHB
   Evidence: PMID 18391478

384. Beta Oxidation of Long Chain Fatty Acid (Odd Chain), EC 1.3.99.3
   6 CoA + 6 FAD + 6 H2O + 6 NAD+ + pentadecanoyl-CoA -> 6 acetyl-CoA + 6 FADH2 + 6 H+ + 6 NADH + propanoyl-CoA  (mitochondria)
   Genes: ACADM or ACADS
   Evidence: PMID 2565344

385. Fatty Acid Beta Oxidation (C15->C13), Mitochondrial
   CoA + FAD + H2O + NAD+ + pentadecanoyl-CoA -> acetyl-CoA + FADH2 + H+ + NADH + Tridecanoyl Coenzyme A  (mitochondria)
   Genes: ACADVL and HADHA and HADHB
   Evidence: PMID 18391478

386. Fatty Acid Beta Oxidation (C13->C11), Mitochondrial
   CoA + FAD + H2O + NAD+ + Tridecanoyl Coenzyme A -> acetyl-CoA + FADH2 + H+ + NADH + Undecanoyl Coenzyme A  (mitochondria)
   Genes: ACADVL and HADHA and HADHB
   Evidence: PMID 18391478

387. Fatty Acid Beta Oxidation (C11->C9), Mitochondrial
   CoA + FAD + H2O + NAD+ + Undecanoyl Coenzyme A -> acetyl-CoA + FADH2 + H+ + NADH + Nonanoyl Coenzyme A  (mitochondria)
   Genes: ACADM and ECHS1 and HADH and ACAA2
   Evidence: PMID 18391478

388. Fatty Acid Beta Oxidation (C9->C7), Mitochondrial
   CoA + FAD + H2O + NAD+ + Nonanoyl Coenzyme A -> acetyl-CoA + FADH2 + H+ + NADH + Heptanoyl Coenzyme A  (mitochondria)
   Genes: ACADM and ECHS1 and HADH and ACAA2
   Evidence: PMID 18391478

389. Fatty Acid Beta Oxidation (C7->C5), Mitochondrial
   CoA + FAD + H2O + NAD+ + Heptanoyl Coenzyme A -> acetyl-CoA + FADH2 + H+ + NADH + Pentanoyl Coenzyme A  (mitochondria)
   Genes: ACADM and ECHS1 and HADH and ACAA2
   Evidence: PMID 18391478

390. Fatty Acid Beta Oxidation (C5->C3), Mitochondrial
   CoA + FAD + H2O + NAD+ + Pentanoyl Coenzyme A -> acetyl-CoA + FADH2 + H+ + NADH + propanoyl-CoA  (mitochondria)
   Genes: ACADS and ECHS1 and HADH and ACAA2
   Evidence: PMID 10200137

391. Fatty Acid Beta Oxidation (C18:2->C16:2), Mitochondrial
   CoA + FAD + H2O + linoleoyl-CoA + NAD+ -> acetyl-CoA + FADH2 + H+ + NADH + 7,10-Hexadecadienoyl Coenzyme A  (mitochondria)
   Genes: ACADVL and HADHA and HADHB

392. Fatty Acid Beta Oxidation (C16:2->C14:2), Mitochondrial
   CoA + FAD + H2O + NAD+ + 7,10-Hexadecadienoyl Coenzyme A -> acetyl-CoA + FADH2 + H+ + NADH + 5,8-Tetradecadienoyl Coenzyme A  (mitochondria)
   Genes: ACADVL and HADHA and HADHB
   Evidence: PMID 20195903, 20490924, 17143551

393. Fatty Acid Beta Oxidation (C18:2->C18:2Oh), Mitochondrial
   FAD + H2O + linoleoyl-CoA -> FADH2 + 3-Hydroxyoctadecadienoyl Coenzyme A  (mitochondria)
   Genes: ACADVL and HADHA
   Evidence: PMID 9510849

394. Transport of 3-Hydroxyoctadecadienoyl Coenzyme A from Mitochondria into Cytosol
   3-Hydroxyoctadecadienoyl Coenzyme A [mitochondria] <-> 3-Hydroxyoctadecadienoyl Coenzyme A [cytosol]
   Genes: DBI
   Evidence: PMID 20511713, 11859412, 16908521, 8001684

395. Fatty Acid Beta Oxidation (C22:5->C22:6), Mitochondrial
   (4Z,7Z,10Z,13Z,16Z)-docosapentaenoyl-CoA + FAD -> FADH2 + 2,4,7,10,13,16-Docosahexenoyl Coenzyme A  (mitochondria)
   Genes: ACADVL
   Evidence: PMID 17374501

396. Fatty Acid Beta Oxidation (C22:6->C22:5), Mitochondrial
   H+ + NADPH + 2,4,7,10,13,16-Docosahexenoyl Coenzyme A -> NADP+ + 3,7,10,13,16-Docosapentenoyl Coenzyme A  (mitochondria)
   Genes: DECR1
   Evidence: PMID 7818482

397. Isomerization (C22:5), Mitochondrial
   3,7,10,13,16-Docosapentenoyl Coenzyme A -> 2,7,10,13,16-Docosapentenoyl Coenzyme A  (mitochondria)
   Genes: ECI1
   Evidence: PMID 15351645

398. Fatty Acid Beta Oxidation (C22:5->C20:4), Mitochondrial
   CoA + H2O + NAD+ + 2,7,10,13,16-Docosapentenoyl Coenzyme A -> acetyl-CoA + H+ + NADH + 5,8,11,14-Eicosatetraenoyl Coenzyme A  (mitochondria)
   Genes: HADHA and HADHB
   Evidence: PMID 20195903, 20490924, 17143551

399. Fatty Acid Beta Oxidation (C20:4->C18:4), Mitochondrial
   CoA + FAD + H2O + NAD+ + 5,8,11,14-Eicosatetraenoyl Coenzyme A -> acetyl-CoA + FADH2 + H+ + NADH + 3,6,9,12-Octadecatetraenoyl Coenzyme A  (mitochondria)
   Genes: ACADVL and HADHA and HADHB
   Evidence: PMID 20195903, 20490924, 17143551

400. Isomerization of (C18:4), Mitochondrial
   3,6,9,12-Octadecatetraenoyl Coenzyme A -> 2,6,9,12-Octadecatetraenoyl Coenzyme A  (mitochondria)
   Genes: ECI1
   Evidence: PMID 15351645

401. Fatty Acid Beta Oxidation (C18:4->C16:3), Mitochondrial
   CoA + H2O + NAD+ + 2,6,9,12-Octadecatetraenoyl Coenzyme A -> acetyl-CoA + H+ + NADH + 4,7,10-Hexadecatrienoyl Coenzyme A  (mitochondria)
   Genes: HADHA and HADHB
   Evidence: PMID 20195903, 20490924, 17143551

402. Fatty Acid Beta Oxidation (C22:6->C22:7), Mitochondrial
   (4Z,7Z,10Z,13Z,16Z,19Z)-docosahexaenoyl-CoA + FAD -> FADH2 + 2,4,7,10,13,16,19-Docosaheptenoyl Coenzyme A  (mitochondria)
   Genes: ACADVL
   Evidence: PMID 17374501

403. Fatty Acid Beta Oxidation (C22:7->C22:6), Mitochondrial
   H+ + NADPH + 2,4,7,10,13,16,19-Docosaheptenoyl Coenzyme A -> NADP+ + 3,7,10,13,16,19-Docosahexenoyl Coenzyme A  (mitochondria)
   Genes: DECR1
   Evidence: PMID 7818482

404. Isomerization (C22:6), Mitochondrial
   3,7,10,13,16,19-Docosahexenoyl Coenzyme A -> 2,7,10,13,16,19-Docosahexenoyl Coenzyme A  (mitochondria)
   Genes: ECI1
   Evidence: PMID 15351645

405. Fatty Acid Beta Oxidation (C22:6->C20:5), Mitochondrial
   CoA + H2O + NAD+ + 2,7,10,13,16,19-Docosahexenoyl Coenzyme A -> acetyl-CoA + H+ + NADH + 5,8,11,14,17-Eicosapentenoyl Coenzyme A  (mitochondria)
   Genes: ACADVL and HADHA and HADHB
   Evidence: PMID 20195903, 20490924, 17143551

406. Fatty Acid Beta Oxidation (C20:5->C18:5), Mitochondrial
   CoA + FAD + H2O + NAD+ + 5,8,11,14,17-Eicosapentenoyl Coenzyme A -> acetyl-CoA + FADH2 + H+ + NADH + 3,6,9,12,15-Octadecapentenoyl Coenzyme A  (mitochondria)
   Genes: ACADVL and HADHA and HADHB
   Evidence: PMID 20195903, 20490924, 17143551

407. Isomerization (C18:5), Mitochondrial
   3,6,9,12,15-Octadecapentenoyl Coenzyme A -> 2,6,9,12,15-Octadecapentenoyl Coenzyme A  (mitochondria)
   Genes: ECI1
   Evidence: PMID 15351645

408. Fatty Acid Beta Oxidation (C18:5->C16:4), Mitochondrial
   CoA + H2O + NAD+ + 2,6,9,12,15-Octadecapentenoyl Coenzyme A -> acetyl-CoA + H+ + NADH + 4,7,10,13-Hexadecatetraenoyl Coenzyme A  (mitochondria)
   Genes: ACADVL and HADHA and HADHB
   Evidence: PMID 20195903, 20490924, 17143551

409. Hydrolysis of 5, 8, 11, 14, 17-Eicosapentenoylcoa to 5, 8, 11, 14, 17-Eicosapentenoic Acid, EC 3.1.2.2
   H2O + 5,8,11,14,17-Eicosapentenoyl Coenzyme A -> CoA + H+ + 5,8,11,14,17-Eicosapentenoic Acid  (mitochondria)
   Genes: ACOT7 or ACOT8 or ACOT13 or ACOT2
   Evidence: PMID 11755680

410. Fatty Acid Beta Oxidation (C24:1->C22:1), Peroxisomal
   (15Z)-tetracosenoyl-CoA + CoA + H2O + NAD+ + O2 -> acetyl-CoA + H+ + H2O2 + NADH + 13-Docosenoyl Coenzyme A  (peroxisome)
   Genes: ACAA1 and EHHADH and HSD17B4 and ACOX1
   Evidence: PMID 20626744

411. Fatty Acid Beta Oxidation (C22:1->C20:1), Peroxisomal
   CoA + H2O + NAD+ + O2 + 13-Docosenoyl Coenzyme A -> acetyl-CoA + H+ + H2O2 + NADH + 11-Eicosenoyl Coenzyme A  (peroxisome)
   Genes: ACAA1 and EHHADH and HSD17B4 and ACOX1
   Evidence: PMID 20626744

412. Fatty Acid Beta Xoidation (C20:1->C18:1), Peroxisomal
   CoA + H2O + NAD+ + O2 + 11-Eicosenoyl Coenzyme A -> acetyl-CoA + H+ + H2O2 + NADH + 9-Octadecenoyl Coenzyme A  (peroxisome)
   Genes: ACAA1 and EHHADH and HSD17B4 and ACOX1
   Evidence: PMID 20626744, 3821403

413. Fatty Acid Beta Xoidation (C18:1->C16:1), Peroxisomal
   CoA + H2O + NAD+ + O2 + 9-Octadecenoyl Coenzyme A -> acetyl-CoA + H+ + H2O2 + NADH + 7-Hexadecenoyl Coenzyme A  (peroxisome)
   Genes: ACAA1 and EHHADH and HSD17B4 and ACOX1
   Evidence: PMID 10709653, 11296696, 11330072, 16766224, 3821403

414. Fatty Acid Beta Xoidation (C16:1->C14:1), Peroxisomal
   CoA + H2O + NAD+ + O2 + 7-Hexadecenoyl Coenzyme A -> acetyl-CoA + H+ + H2O2 + NADH + 5-Tetradecenoyl Coenzyme A  (peroxisome)
   Genes: ACAA1 and EHHADH and HSD17B4 and ACOX1
   Evidence: PMID 10709653, 11296696, 11330072, 16766224

415. Fatty Acid Beta Xoidation (C14:1->C12:1), Peroxisomal
   CoA + H2O + NAD+ + O2 + 5-Tetradecenoyl Coenzyme A -> (3Z)-dodecenoyl-CoA + acetyl-CoA + H+ + H2O2 + NADH  (peroxisome)
   Genes: ACAA1 and EHHADH and HSD17B4 and ACOX1
   Evidence: PMID 10709653, 11296696, 11330072, 16766224

416. Fatty Acid Beta Oxidation (C5->C5Oh), Mitochondrial
   3-methylcrotonyl-CoA + H2O -> 3-Hydroxyisovaleryl Coenzyme A  (mitochondria)
   Evidence: PMID 8582058

417. Transport of 3-Hydroxyisovalerylcoa from Mitochondria into the Cytosol
   3-Hydroxyisovaleryl Coenzyme A [mitochondria] <-> 3-Hydroxyisovaleryl Coenzyme A [cytosol]
   Genes: DBI
   Evidence: PMID 20511713, 11859412, 16908521, 8001684

418. Fatty Acid Beta Oxidation Trans (C18:2->C16:2), Mitochondrial
   (6Z,9Z)-octadecadienoyl-CoA + CoA + FAD + H2O + NAD+ -> acetyl-CoA + FADH2 + H+ + NADH + Trans7,10-Hexadecadienoyl Coenzyme A  (mitochondria)
   Genes: ACADVL and HADHA and HADHB
   Evidence: PMID 20195903, 20490924, 17143551

419. Fatty Acid Beta Oxidation (C16:2->C16:2Oh), Mitochondrial
   FAD + H2O + Trans7,10-Hexadecadienoyl Coenzyme A -> FADH2 + 3-Hydroxy Trans7,10-Hexadecadienoyl Coenzyme A  (mitochondria)
   Genes: ACADVL and HADHA
   Evidence: PMID 21281499

420. Transport of 3-Hydroxy Trans7, 10-Hexadecadienoylcoa from Mitochondria into Cytosol
   3-Hydroxy Trans7,10-Hexadecadienoyl Coenzyme A [mitochondria] <-> 3-Hydroxy Trans7,10-Hexadecadienoyl Coenzyme A [cytosol]
   Genes: DBI
   Evidence: PMID 20511713, 11859412, 16908521, 8001684

421. Fatty Acid Beta Oxidation Trans (C16:2->C14:2), Mitochondrial
   CoA + FAD + H2O + NAD+ + Trans7,10-Hexadecadienoyl Coenzyme A -> acetyl-CoA + FADH2 + H+ + NADH + Trans5,8Tetradecadienoyl Coenzyme A  (mitochondria)
   Genes: ACADVL and HADHA and HADHB
   Evidence: PMID 20195903, 20490924, 17143551

422. Fatty Acid Beta Oxidation (C14:2->C14:2Oh), Mitochondrial
   FAD + H2O + Trans5,8Tetradecadienoyl Coenzyme A -> FADH2 + 3-Hydroxy Trans5,8Tetradecadienoyl Coenzyme A  (mitochondria)
   Genes: ACADVL and HADHA
   Evidence: PMID 21281499

423. Transport of 3-Hydroxytetradeca Dienoyl Coenzyme A from Mitochondria into Cytosol
   3-Hydroxy Trans5,8Tetradecadienoyl Coenzyme A [mitochondria] <-> 3-Hydroxy Trans5,8Tetradecadienoyl Coenzyme A [cytosol]
   Genes: DBI
   Evidence: PMID 20511713, 11859412, 16908521, 8001684

424. Fatty Acid Beta Oxidation Trans (C14:2->C12:2), Mitochondrial
   CoA + FAD + H2O + NAD+ + Trans5,8Tetradecadienoyl Coenzyme A -> acetyl-CoA + FADH2 + H+ + NADH + Trans3,6Dodecadienoyl Coenzyme A  (mitochondria)
   Genes: ACADVL and HADHA and HADHB
   Evidence: PMID 20195903, 20490924, 17143551

425. Isomerization Trans (C12:2), Mitochondrial
   Trans3,6Dodecadienoyl Coenzyme A -> Trans2,6Dodecadienoyl Coenzyme A  (mitochondria)
   Genes: ECI1
   Evidence: PMID 15351645

426. Fatty Acid Beta Oxidation Trans (C12:2->C10:1), Mitochondrial
   CoA + H2O + NAD+ + Trans2,6Dodecadienoyl Coenzyme A -> acetyl-CoA + H+ + NADH + Trans4Decenoyl Coenzyme A  (mitochondria)
   Genes: ECHS1 and HADH and ACAA2
   Evidence: PMID 20195903, 20490924, 17143551

427. Fatty Acid Beta Oxidation Trans (C10:1->C10:2), Mitochondrial
   FAD + Trans4Decenoyl Coenzyme A -> FADH2 + Cis2Trans4Decadienoyl Coenzyme A  (mitochondria)
   Genes: ACADM
   Evidence: PMID 15337167

428. Fatty Acid Beta Oxidation Trans (C10:2->C10:1), Mitochondrial
   H+ + NADPH + Cis2Trans4Decadienoyl Coenzyme A -> NADP+ + trans-3-decenoyl-CoA  (mitochondria)
   Genes: DECR1
   Evidence: PMID 7818482

429. Hydrolysis of Trans7, 10-Hexadecadienoylcoa to 7Z, 10Z-Hexadecadienoic Acid, EC 3.1.2.2
   H2O + Trans7,10-Hexadecadienoyl Coenzyme A -> CoA + H+ + 7Z,10Z-Hexadecadienoic Acid  (mitochondria)
   Genes: ACOT7 or ACOT8 or ACOT13 or ACOT2
   Evidence: PMID 11755680

430. Transport of Glutaryl Coenzyme A from Mitochondria into Cytosol
   glutaryl-CoA [mitochondria] <-> glutaryl-CoA [cytosol]
   Genes: DBI
   Evidence: PMID 20511713, 11859412, 16908521, 8001684

431. Transport of Isovaleryl Coenzyme A from Mitochondria into Cytosol
   isovaleryl-CoA [mitochondria] -> isovaleryl-CoA [cytosol]
   Genes: DBI
   Evidence: PMID 20511713, 11859412, 16908521, 8001684

432. Uptake of Vaccenic Acid
   ATP [cytosol] + cis-vaccenic acid [extracellular] + CoA [cytosol] -> AMP [cytosol] + PPi [cytosol] + 11-Octadecenoyl Coenzyme A [cytosol]
   Genes: SLC27A5 or SLC27A6 or SLC27A1 or SLC27A2 or SLC27A3 or SLC27A4
   Evidence: PMID 16868315, 17901542, 16357361, 17495600 Closed in the default model.

433. Transport of 3-Hydroxy-Octadecenoyl Carnitine into Extra Cellular Space
   3-Hydroxy-Octadecenoyl Carnitine [cytosol] -> 3-Hydroxy-Octadecenoyl Carnitine [extracellular]
   Evidence: PMID 19720082 Closed in the default model.

434. Activation of Succinate
   ATP + CoA + succinate -> AMP + PPi + succinyl-CoA  (cytosol)
   Evidence: PMID 16103133 Closed in the default model.

435. Transport of Myristoyl Carnitine into Extra Cellular Space
   tetradecenoylcarnitine(5) [cytosol] -> tetradecenoylcarnitine(5) [extracellular]
   Evidence: PMID 19720082 Closed in the default model.

436. Transport of Tetradecenoyl Carnitine into Extra Cellular Space
   Tetradecenoyl Carnitine [cytosol] -> Tetradecenoyl Carnitine [extracellular]
   Evidence: PMID 19720082 Closed in the default model.

437. Acylcoa Hydrolase, Cis, Cis-11, 14-Eicosadienoyl Coenzyme A, EC 3.1.2.2
   (11Z,14Z)-eicosadienoyl-CoA + H2O -> CoA + H+ + Cis,Cis-11,14-Eicosadienoic Acid  (cytosol)

438. Acylcoa Hydrolase, Cytosolic, EC 3.1.2.2
   H2O + hexanoyl-CoA -> CoA + H+ + Hexanoate (N-C6:0)  (cytosol) Closed in the default model.

439. Hydrolysis of Tetradecadienoyl Coenzyme A to Cis-5, 8-Tetradecadienoic Acid, EC 3.1.2.2
   H2O + Tetradecadienoyl Coenzyme A -> CoA + H+ + Cia-5,8, Tetradecadienoic Acid  (cytosol)

440. Hydrolysis of Fatty Acyl Coenzyme A (14:1)
   H2O + Tetradecenoyl Coenzyme A (N-C14:1) -> (9E)-tetradecenoic acid + CoA + H+  (cytosol)
   Genes: ACOT1 Closed in the default model.

441. Formation of Hexanoic Acid
   H2O + hexanoyl-CoA -> CoA + H+ + hexanoic acid  (cytosol)
   Evidence: PMID 8371066 Closed in the default model.

442. Formation of 5-Hydroxy-Hexanoate
   H+ + hexanoic acid + NADPH + O2 -> H2O + NADP+ + 5-Hydroxyhexanoic Acid  (cytosol)
   Evidence: PMID 8371066 Closed in the default model.

443. Formation of 7-Hydroxy-Octanoate
   H+ + NADPH + O2 + octanoic acid -> H2O + NADP+ + 7-Hydroxy-Octanoate  (cytosol)
   Evidence: PMID 8799296, 2094705 Closed in the default model.

444. Formation of Ethylmalonyl Coa
   butyryl-CoA + CO2 -> H+ + Ethylmalonyl Coenzyme A  (cytosol)
   Evidence: PMID 500826, 8283379, 22133302, 8725270 Closed in the default model.

445. Formation of Ethylmalonic Acid
   H2O + Ethylmalonyl Coenzyme A -> CoA + H+ + Ethylmalonic Acid  (cytosol)
   Evidence: PMID 500826, 8283379, 22133302, 8725270 Closed in the default model.

446. Formation of Methyl-Succinyl Coa, EC 1.1.1.27
   Ethylmalonyl Coenzyme A -> Methyl-Succinyl Coenzyme A  (cytosol)
   Evidence: PMID 8799296, 2094705 Closed in the default model.

447. Formation of Methyl-Succinate
   H2O + Methyl-Succinyl Coenzyme A -> CoA + H+ + Methyl-Succinate  (cytosol)
   Evidence: PMID 8799296, 2094705 Closed in the default model.

448. Dehydrogenation of Heptadecanoyl Coa, EC 1.3.8.8
   FAD + heptadecanoyl-CoA -> FADH2 + Trans-Delta-2-Heptadecanoyl Coenzyme A  (mitochondria)
   Genes: ACADL

449. Hydrolysis of Heptadecenoyl Coa, EC 3.1.2.2
   H2O + Trans-Delta-2-Heptadecanoyl Coenzyme A -> CoA + H+ + Trans-Delta-2-Heptadecanoic Acid  (mitochondria)
   Genes: ACOT7 or ACOT8 or ACOT13 or ACOT2
   Evidence: PMID 11755680

450. Hydrolysis of Trans, Cis, Cis-2, 11, 14-Eicosatrienoyl Coenzyme A to Trans, Cis, Cis-2, 11, 14-Eicosatrienoic Acid, EC 3.1.2.2
   H2O + trans,cis,cis-2,11,14-eicosatrienoyl-CoA -> CoA + H+ + Trans,Cis,Cis-2,11,14-Eicosatrienoic Acid  (cytosol)
   Genes: ACOT7 or ACOT13 or ACOT11 or ACOT1
   Evidence: PMID 11755680 Closed in the default model.

451. Electron Transfer Flavoprotein
   FADH2 + Electron Transfer Flavoprotein Oxidized -> FAD + Electron Transfer Flavoprotein Reduced  (mitochondria)
   Genes: ETFB and ETFA
   Evidence: PMID 3170610, 7601336

452. Electron Transfer Flavoprotein-Ubiquinone Oxidoreductase, EC 1.5.5.1
   ubiquinone + Electron Transfer Flavoprotein Reduced -> ubiquinol + Electron Transfer Flavoprotein Oxidized  (mitochondria)
   Genes: ETFDH
   Evidence: PMID 10444348, 12049629

453. Peroxisomal Acyl Coenzyme A Thioesterase
   H2O + phytanoyl-CoA -> CoA + H+ + Phytanate  (peroxisome)
   Genes: ACOT2
   Evidence: PMID 10944470

454. Fatty Acid Activation (C16Br), Peroxisomal
   ATP + CoA + Phytanate -> AMP + phytanoyl-CoA + PPi  (peroxisome)
   Genes: SLC27A2
   Evidence: PMID 11591435

Boundary reactions, extracellular, both ways: Cis,Cis-11,14-Eicosadienoic Acid.